Streptomycin biosynthesis in Desulfovibrio magneticus (strain ATCC 700980 / DSM 13731 / RS-1)
Subsystem of Path2Models BMID000000141608, a genome-scale metabolic model of Desulfovibrio magneticus (strain ATCC 700980 / DSM 13731 / RS-1). It holds 8 reactions and 15 genes.
The model assigns no subsystems; reactions are grouped by the KEGG pathway of their KEGG reaction, so a group may be only a fragment of its pathway. Arrows are two-way because the pipeline did not curate directions.

- H(+) + beta-D-glucose 6-phosphate(2-) + ADP <-> ATP + D-glucopyranose in the intracellular. ATP:D-glucose 6-phosphotransferase (EC 2.7.1.1, 2.7.1.2), encoded by DMR_11000.
- H(+) + dTDP-4-dehydro-6-deoxy-L-mannose(2-) + NADPH <-> NADP(+) + dTDP-6-deoxy-beta-L-mannose in the intracellular. dTDP-6-deoxy-L-talose:NADP+ 4-oxidoreductase (EC 1.1.1.133, 1.1.1.134), encoded by DMR_28610 or MetaCyc_GHJL_2891_MONOMER.
- dTDP-4-dehydro-6-deoxy-L-mannose(2-) <-> dTDP-4-dehydro-6-deoxy-alpha-D-glucose in the intracellular. dTDP-4-dehydro-6-deoxy-D-glucose 3,5-epimerase (EC 5.1.3.13), encoded by DMR_17990 or MetaCyc_GHJL_1818_MONOMER.
- H2O + dTDP-4-dehydro-6-deoxy-alpha-D-glucose <-> dTDP-alpha-D-glucose in the intracellular. dTDPglucose 4,6-hydro-lyase (EC 4.2.1.46), encoded by DMR_28600 or DMR_38190 or MetaCyc_GHJL_2890_MONOMER or MetaCyc_GHJL_4087_MONOMER.
- H(+) + diphosphate(3-) + dTDP-alpha-D-glucose <-> H(+) + dTTP(3-) + alpha-D-glucose 1-phosphate(2-) in the intracellular. dTTP:alpha-D-glucose-1-phosphate thymidylyltransferase (EC 2.7.7.24, 2.7.7.33), encoded by DMR_39140 or MetaCyc_GHJL_3967_MONOMER.
- beta-D-glucose 6-phosphate(2-) <-> alpha-D-glucose 1-phosphate(2-) in the intracellular. alpha-D-Glucose 1-phosphate 1,6-phosphomutase (EC 5.4.2.2, 5.4.2.5), encoded by DMR_25390 or DMR_27100.
- beta-D-glucose 6-phosphate(2-) <-> 1D-myo-inositol 3-phosphate(2-) in the intracellular. 1D-myo-inositol-3-phosphate lyase (isomerizing) (EC 5.5.1.4), no gene assigned.
- H2O + 1D-myo-inositol 3-phosphate(2-) <-> myo-inositol + phosphate in the intracellular. 1D-myo-Inositol 3-phosphate phosphohydrolase (EC 3.1.3.25), encoded by DMR_18280 or MetaCyc_GHJL_1847_MONOMER.

Genes: DMR_11000, DMR_18280, MetaCyc_GHJL_1847_MONOMER, DMR_28610, MetaCyc_GHJL_2891_MONOMER, DMR_17990, MetaCyc_GHJL_1818_MONOMER, DMR_28600, DMR_38190, MetaCyc_GHJL_2890_MONOMER, MetaCyc_GHJL_4087_MONOMER, DMR_39140, MetaCyc_GHJL_3967_MONOMER, DMR_25390, DMR_27100